One subsystem of SRR9205655.asm1 (Gibbons-Lab/2021_microbiome_course_data), a genome-scale metabolic model of an organism or community that the file does not name: 223 reactions and 82 genes (part 1 of 2).
The model file names no subsystems; reactions are grouped by the subsystem or pathway that their identifiers have in BiGG, VMH, KEGG or MetaCyc, so a group may be only a fragment of its pathway.

1. 1,2 diacylglycerol transport via flipping (periplasm to cytoplasm, n-C12:0)
   1,2-Diacyl-sn-glycerol (didodecanoyl, n-C12:0) [periplasm] -> 1,2-Diacyl-sn-glycerol (didodecanoyl, n-C12:0) [cytosol]

2. 1,2 diacylglycerol transport via flipping (periplasm to cytoplasm, n-C14:0)
   1,2-Diacyl-sn-glycerol (ditetradecanoyl, n-C14:0) [periplasm] -> 1,2-Diacyl-sn-glycerol (ditetradecanoyl, n-C14:0) [cytosol]

3. 1,2 diacylglycerol transport via flipping (periplasm to cytoplasm, n-C14:1)
   1,2-Diacyl-sn-glycerol (ditetradec-7-enoyl, n-C14:1) [periplasm] -> 1,2-Diacyl-sn-glycerol (ditetradec-7-enoyl, n-C14:1) [cytosol]

4. 1,2 diacylglycerol transport via flipping (periplasm to cytoplasm, n-C16:0)
   1,2-Diacyl-sn-glycerol (dihexadecanoyl, n-C16:0) [periplasm] -> 1,2-Diacyl-sn-glycerol (dihexadecanoyl, n-C16:0) [cytosol]

5. 1,2 diacylglycerol transport via flipping (periplasm to cytoplasm, n-C16:1)
   1,2-Diacyl-sn-glycerol (dihexadec-9-enoyl, n-C16:1) [periplasm] -> 1,2-Diacyl-sn-glycerol (dihexadec-9-enoyl, n-C16:1) [cytosol]

6. 1,2 diacylglycerol transport via flipping (periplasm to cytoplasm, n-C18:0)
   1,2-Diacyl-sn-glycerol (dioctadecanoyl, n-C18:0) [periplasm] -> 1,2-Diacyl-sn-glycerol (dioctadecanoyl, n-C18:0) [cytosol]

7. 1,2 diacylglycerol transport via flipping (periplasm to cytoplasm, n-C18:1)
   1,2-Diacyl-sn-glycerol (dioctadec-11-enoyl, n-C18:1) [periplasm] -> 1,2-Diacyl-sn-glycerol (dioctadec-11-enoyl, n-C18:1) [cytosol]

8. (R)-Propane-1,2-diol facilitated transport (periplasm)
   (R)-Propane-1,2-diol [periplasm] <-> (R)-Propane-1,2-diol [cytosol]
   Genes: k141_80_166

9. (S)-Propane-1,2-diol facilitated transport (periplasm)
   (S)-Propane-1,2-diol [periplasm] <-> (S)-Propane-1,2-diol [cytosol]
   Genes: k141_80_166

10. 1,4-alpha-D-glucan transport via ABC system (periplasm)
   1,4-alpha-D-glucan [periplasm] + ATP [cytosol] + H2O [cytosol] -> 1,4-alpha-D-glucan [cytosol] + ADP [cytosol] + H+ [cytosol] + Phosphate [cytosol]
   Genes: k141_28_30 or k141_59_15

11. 2 5 diketo D gluconate transport via proton symport  reversible  periplasm
   2,5-diketo-D-gluconate [periplasm] + H+ [periplasm] -> 2,5-diketo-D-gluconate [cytosol] + H+ [cytosol]

12. 2-Acyl-sn-glycero-3-phosphoethanolamine (n-C12:0) transporter via facilitated diffusion (periplasm)
   2-Acyl-sn-glycero-3-phosphoethanolamine (n-C12:0) [periplasm] -> 2-Acyl-sn-glycero-3-phosphoethanolamine (n-C12:0) [cytosol]

13. 2-Acyl-sn-glycero-3-phosphoethanolamine (n-C14:0) transporter via facilitated diffusion (periplasm)
   2-Acyl-sn-glycero-3-phosphoethanolamine (n-C14:0) [periplasm] -> 2-Acyl-sn-glycero-3-phosphoethanolamine (n-C14:0) [cytosol]

14. 2-Acyl-sn-glycero-3-phosphoethanolamine (n-C14:1) transporter via facilitated diffusion (periplasm)
   2-Acyl-sn-glycero-3-phosphoethanolamine (n-C14:1) [periplasm] -> 2-Acyl-sn-glycero-3-phosphoethanolamine (n-C14:1) [cytosol]

15. 2-Acyl-sn-glycero-3-phosphoethanolamine (n-C16:0) transporter via facilitated diffusion (periplasm)
   2-Acyl-sn-glycero-3-phosphoethanolamine (n-C16:0) [periplasm] -> 2-Acyl-sn-glycero-3-phosphoethanolamine (n-C16:0) [cytosol]

16. 2-Acyl-sn-glycero-3-phosphoethanolamine (n-C16:1) transporter via facilitated diffusion (periplasm)
   2-Acyl-sn-glycero-3-phosphoethanolamine (n-C16:1) [periplasm] -> 2-Acyl-sn-glycero-3-phosphoethanolamine (n-C16:1) [cytosol]

17. 2-Acyl-sn-glycero-3-phosphoethanolamine (n-C18:0) transporter via facilitated diffusion (periplasm)
   2-Acyl-sn-glycero-3-phosphoethanolamine (n-C18:0) [periplasm] -> 2-Acyl-sn-glycero-3-phosphoethanolamine (n-C18:0) [cytosol]

18. 2-Acyl-sn-glycero-3-phosphoethanolamine (n-C18:1) transporter via facilitated diffusion (periplasm)
   2-Acyl-sn-glycero-3-phosphoethanolamine (n-C18:1) [periplasm] -> 2-Acyl-sn-glycero-3-phosphoethanolamine (n-C18:1) [cytosol]

19. 2-Acyl-sn-glycero-3-phosphoglycerol (n-C12:0) transporter via facilitated diffusion (periplasm)
   2-Acyl-sn-glycero-3-phosphoglycerol (n-C12:0) [periplasm] -> 2-Acyl-sn-glycero-3-phosphoglycerol (n-C12:0) [cytosol]

20. 2-Acyl-sn-glycero-3-phosphoglycerol (n-C14:1) transporter via facilitated diffusion (periplasm)
   2-Acyl-sn-glycero-3-phosphoglycerol (n-C14:1) [periplasm] -> 2-Acyl-sn-glycero-3-phosphoglycerol (n-C14:1) [cytosol]

21. 2-Acyl-sn-glycero-3-phosphoglycerol (n-C16:1) transporter via facilitated diffusion (periplasm)
   2-Acyl-sn-glycero-3-phosphoglycerol (n-C16:1) [periplasm] -> 2-Acyl-sn-glycero-3-phosphoglycerol (n-C16:1) [cytosol]

22. 2-Acyl-sn-glycero-3-phosphoglycerol (n-C18:1) transporter via facilitated diffusion (periplasm)
   2-Acyl-sn-glycero-3-phosphoglycerol (n-C18:1) [periplasm] -> 2-Acyl-sn-glycero-3-phosphoglycerol (n-C18:1) [cytosol]

23. 2 ketogluconate transporter
   2-Dehydro-D-gluconate [periplasm] + H+ [periplasm] -> 2-Dehydro-D-gluconate [cytosol] + H+ [cytosol]

24. 4 Oxopentanoate transport via Na symport
   4 Oxopentanoate [periplasm] + Sodium [periplasm] -> 4 Oxopentanoate [cytosol] + Sodium [cytosol]

25. N-Acetyl-D-glucosamine transport via PEP:Pyr PTS  (periplasm)
   N-Acetyl-D-glucosamine [periplasm] + Phosphoenolpyruvate [cytosol] -> N-Acetyl-D-glucosamine 6-phosphate [cytosol] + Pyruvate [cytosol]
   Genes: k141_85_42

26. Adenine transport via proton symport (reversible) (periplasm)
   Adenine [periplasm] + H+ [periplasm] -> Adenine [cytosol] + H+ [cytosol]
   Genes: k141_30_46

27. Adenosine transport in via proton symport (periplasm)
   Adenosine [periplasm] + H+ [periplasm] -> Adenosine [cytosol] + H+ [cytosol]
   Genes: k141_51_328

28. D-alanyl-D-alanine (DalaDala) transport via ABC system (periplasm)
   D-Alanyl-D-alanine [periplasm] + ATP [cytosol] + H2O [cytosol] -> ADP [cytosol] + D-Alanyl-D-alanine [cytosol] + H+ [cytosol] + Phosphate [cytosol]
   Genes: k141_42_139

29. L-alanine transport via ABC system (periplasm)
   L-Alanine [periplasm] + ATP [cytosol] + H2O [cytosol] -> ADP [cytosol] + L-Alanine [cytosol] + H+ [cytosol] + Phosphate [cytosol]
   Genes: k141_38_115 or k141_67_33 or (k141_38_115 and k141_63_27)

30. L-alanine transport in via proton symport (periplasm)
   L-Alanine [periplasm] + H+ [periplasm] -> L-Alanine [cytosol] + H+ [cytosol]
   Genes: k141_51_274

31. L-alanine transport in via sodium symport (periplasm)
   L-Alanine [periplasm] + Sodium [periplasm] -> L-Alanine [cytosol] + Sodium [cytosol]
   Genes: k141_30_49

32. D-allose transport via ABC system (periplasm)
   D-Allose [periplasm] + ATP [cytosol] + H2O [cytosol] -> ADP [cytosol] + D-Allose [cytosol] + H+ [cytosol] + Phosphate [cytosol]
   Genes: k141_63_27

33. Ampicilin transport  periplasm
   Ampicillin [periplasm] -> Ampicillin [cytosol]

34. L-arginine transport via ABC system (periplasm), EC 3.6.3.21
   L-Arginine [periplasm] + ATP [cytosol] + H2O [cytosol] -> ADP [cytosol] + L-Arginine [cytosol] + H+ [cytosol] + Phosphate [cytosol]
   Genes: k141_17_14 or k141_25_56 or k141_28_43

35. Arsenite transporter via sodium antiport (periplasm)
   Arsenite [cytosol] + Sodium [periplasm] -> Arsenite [periplasm] + Sodium [cytosol]
   Genes: k141_42_428

36. L-aspartate transport via ABC system (periplasm), EC 3.6.3.21
   L-Aspartate [periplasm] + ATP [cytosol] + H2O [cytosol] -> ADP [cytosol] + L-Aspartate [cytosol] + H+ [cytosol] + Phosphate [cytosol]
   Genes: k141_25_56 or k141_28_135 or k141_38_113

37. L-aspartate uptake via facillitated diffusion
   L-Aspartate [periplasm] <-> L-Aspartate [cytosol]
   Genes: k141_94_67

38. Succinate:aspartate antiporter (periplasm)
   L-Aspartate [periplasm] + Succinate [cytosol] <-> L-Aspartate [cytosol] + Succinate [periplasm]
   Genes: k141_72_7

39. Succinate transport via diffusion in (periplasm)
   Succinate [periplasm] <-> Succinate [cytosol]
   Genes: k141_94_67

40. Succinate:fumarate antiporter (periplasm)
   Fumarate [periplasm] + Succinate [cytosol] <-> Fumarate [cytosol] + Succinate [periplasm]
   Genes: k141_72_7

41. Fumarate transport via diffusion in (periplasm)
   Fumarate [periplasm] <-> Fumarate [cytosol]
   Genes: k141_94_67

42. Succintate transport via proton symport (3 H) (periplasm)
   3 H+ [periplasm] + Succinate [periplasm] -> 3 H+ [cytosol] + Succinate [cytosol]
   Genes: k141_72_7

43. Succinate:malate antiporter (periplasm)
   L-Malate [periplasm] + Succinate [cytosol] <-> L-Malate [cytosol] + Succinate [periplasm]
   Genes: k141_72_7

44. Succinate:D-tartrate antiporter (periplasm)
   Succinate [cytosol] + D-tartrate [periplasm] <-> Succinate [periplasm] + D-tartrate [cytosol]
   Genes: k141_72_7

45. D Tartrate facilitated transport periplasm
   D-tartrate [periplasm] <-> D-tartrate [cytosol]
   Genes: k141_63_3

46. L-asparate transport via proton symport (3 H) (periplasm)
   L-Aspartate [periplasm] + 3 H+ [periplasm] -> L-Aspartate [cytosol] + 3 H+ [cytosol]
   Genes: k141_72_7

47. L-aspartate transport in via proton symport (periplasm)
   L-Aspartate [periplasm] + H+ [periplasm] -> L-Aspartate [cytosol] + H+ [cytosol]
   Genes: k141_67_50

48. Bicarbonate transport via ABC system (periplasm)
   ATP [cytosol] + H2O [cytosol] + Bicarbonate [periplasm] -> ADP [cytosol] + H+ [cytosol] + Bicarbonate [cytosol] + Phosphate [cytosol]
   Genes: k141_102_32 and k141_42_139

49. Calcium transport via ABC system (periplasm), EC 3.6.3.8
   ATP [cytosol] + Calcium [periplasm] + H2O [cytosol] -> ADP [cytosol] + Calcium [cytosol] + H+ [cytosol] + Phosphate [cytosol]
   Genes: k141_16_26 or k141_42_52

50. L-Cysteinylglycine (Cys-Gly) transport via ABC system (periplasm)
   ATP [cytosol] + Cys Gly [periplasm] + H2O [cytosol] -> ADP [cytosol] + Cys Gly [cytosol] + H+ [cytosol] + Phosphate [cytosol]
   Genes: k141_42_139

51. Choline transport via ABC system (periplasm)
   ATP [cytosol] + Choline [periplasm] + H2O [cytosol] -> ADP [cytosol] + Choline [cytosol] + H+ [cytosol] + Phosphate [cytosol]
   Genes: k141_113_7 or (k141_113_6 and k141_113_7)

52. Chloramphenicol transport via diffusion  periplasm to cytosol
   Chloramphenicol [periplasm] -> Chloramphenicol [cytosol]

53. CO2 transporter via diffusion (periplasm)
   CO2 [periplasm] <-> CO2 [cytosol]
   Genes: none (spontaneous)

54. L-carnitine transport via ABC system (periplasm)
   ATP [cytosol] + L-Carnitine [periplasm] + H2O [cytosol] -> ADP [cytosol] + L-Carnitine [cytosol] + H+ [cytosol] + Phosphate [cytosol]
   Genes: k141_113_7 or (k141_113_6 and k141_113_7) or (k141_113_5 and k141_113_6 and k141_113_7)

55. Crotonobetaine transport via ABC system (periplasm)
   ATP [cytosol] + Crotonobetaine [periplasm] + H2O [cytosol] -> ADP [cytosol] + Crotonobetaine [cytosol] + H+ [cytosol] + Phosphate [cytosol]
   Genes: (k141_113_6 and k141_113_7) or (k141_113_5 and k141_113_6 and k141_113_7)

56. Cronobetaine outward transport (H+ antiport)
   Crotonobetaine [periplasm] + H+ [periplasm] <-> Crotonobetaine [cytosol] + H+ [cytosol]

57. Copper transport via ABC system (periplasm), EC 3.6.3.4
   ATP [cytosol] + Copper [periplasm] + H2O [cytosol] -> ADP [cytosol] + Copper [cytosol] + H+ [cytosol] + Phosphate [cytosol]
   Genes: k141_40_9 or k141_67_139

58. Cytidine transport in via proton symport (periplasm)
   Cytidine [periplasm] + H+ [periplasm] -> Cytidine [cytosol] + H+ [cytosol]
   Genes: k141_51_328

59. Co transport via diffusion (periplasm to cytosol)
   Carbon monoxide [periplasm] <-> Carbon monoxide [cytosol]
   Genes: none (spontaneous)

60. Deoxyadenosine transport in via proton symport (periplasm)
   Deoxyadenosine [periplasm] + H+ [periplasm] -> Deoxyadenosine [cytosol] + H+ [cytosol]
   Genes: k141_51_328

61. D-alanine transport via ABC peptide transporter
   D-Alanine [periplasm] + ATP [cytosol] + H2O [cytosol] -> ADP [cytosol] + D-Alanine [cytosol] + H+ [cytosol] + Phosphate [cytosol]

62. Deoxycytidine transport in via proton symport (periplasm)
   Deoxycytidine [periplasm] + H+ [periplasm] -> Deoxycytidine [cytosol] + H+ [cytosol]
   Genes: k141_51_328

63. Deoxyguanosine transport in via proton symport (periplasm)
   Deoxyguanosine [periplasm] + H+ [periplasm] -> Deoxyguanosine [cytosol] + H+ [cytosol]
   Genes: k141_51_328

64. Deoxyinosine transport in via proton symport (periplasm)
   Deoxyinosine [periplasm] + H+ [periplasm] -> Deoxyinosine [cytosol] + H+ [cytosol]
   Genes: k141_51_328

65. Deoxy D ribose transport via proton symport periplasm
   Deoxyribose [periplasm] + H+ [periplasm] -> Deoxyribose [cytosol] + H+ [cytosol]
   Genes: k141_5_12

66. Deoxyuridine transport in via proton symport (periplasm)
   Deoxyuridine [periplasm] + H+ [periplasm] -> Deoxyuridine [cytosol] + H+ [cytosol]
   Genes: k141_51_328

67. 1-deoxy-d-xyluose transport
   1-deoxy-D-xylulose [periplasm] + H+ [periplasm] -> 1-deoxy-D-xylulose [cytosol] + H+ [cytosol]

68. D-lactate transport via proton symport (periplasm)
   H+ [periplasm] + D-Lactate [periplasm] -> H+ [cytosol] + D-Lactate [cytosol]
   Genes: k141_28_57

69. Fatty-acid--CoA ligase (pentanoate / valerate transport via vectoral Co-A coupling)
   ATP [cytosol] + Coenzyme A [cytosol] + H+ [periplasm] + Pentanoate [periplasm] -> AMP [cytosol] + H+ [cytosol] + Diphosphate [cytosol] + Pentanoyl-CoA [cytosol]
   Genes: k141_30_96 or k141_78_23

70. Formaldehyde transport via diffusion (periplasm)
   Formaldehyde [periplasm] <-> Formaldehyde [cytosol]
   Genes: none (spontaneous)

71. Iron (III) transport via ABC system (GTP) (periplasm)
   Iron (Fe3+) [periplasm] + GTP [cytosol] + H2O [cytosol] -> Iron (Fe3+) [cytosol] + GDP [cytosol] + H+ [cytosol] + Phosphate [cytosol]
   Genes: k141_102_199

72. Enterochelin transport2 via ABC system periplasm
   ATP [cytosol] + Enterochelin [cytosol] + H2O [cytosol] -> ADP [cytosol] + Enterochelin [periplasm] + H+ [cytosol] + Phosphate [cytosol]
   Genes: k141_121_32

73. Fructose transport via PEP:Pyr PTS (f6p generating) (periplasm)
   D-Fructose [periplasm] + Phosphoenolpyruvate [cytosol] -> D-Fructose 6-phosphate [cytosol] + Pyruvate [cytosol]
   Genes: k141_85_42

74. D-fructose transport via PEP:Pyr PTS (periplasm)
   D-Fructose [periplasm] + Phosphoenolpyruvate [cytosol] -> D-Fructose 1-phosphate [cytosol] + Pyruvate [cytosol]
   Genes: k141_85_42

75. L-fucose transport via proton symport (periplasm)
   L-Fucose [periplasm] + H+ [periplasm] -> L-Fucose [cytosol] + H+ [cytosol]
   Genes: k141_62_115

76. Fumarate transport via proton symport (3 H) (periplasm)
   Fumarate [periplasm] + 3 H+ [periplasm] -> Fumarate [cytosol] + 3 H+ [cytosol]
   Genes: k141_72_7

77. Sn-glycerol-3-phosphoglycerol transport via ABC system (periplasm)
   ATP [cytosol] + Glycerophosphoglycerol [periplasm] + H2O [cytosol] -> ADP [cytosol] + Glycerophosphoglycerol [cytosol] + H+ [cytosol] + Phosphate [cytosol]

78. D-galactarte transport via proton symport, reversible (periplasm)
   D-Galactarate [periplasm] + H+ [periplasm] -> D-Galactarate [cytosol] + H+ [cytosol]
   Genes: k141_80_156 or k141_80_68

79. D-galactose transport via ABC system (periplasm), EC 3.6.3.17
   ATP [cytosol] + D-Galactose [periplasm] + H2O [cytosol] -> ADP [cytosol] + D-Galactose [cytosol] + H+ [cytosol] + Phosphate [cytosol]
   Genes: k141_63_27

80. D-galactose transport in via proton symport (periplasm)
   D-Galactose [periplasm] + H+ [periplasm] -> D-Galactose [cytosol] + H+ [cytosol]
   Genes: k141_51_264 or k141_62_104

81. D-glucuronate transport via proton symport, reversible (periplasm)
   D-Glucuronate [periplasm] + H+ [periplasm] -> D-Glucuronate [cytosol] + H+ [cytosol]
   Genes: k141_123_36

82. D-glucose transport via PEP:Pyr PTS (periplasm)
   D-Glucose [periplasm] + Phosphoenolpyruvate [cytosol] -> D-Glucose 6-phosphate [cytosol] + Pyruvate [cytosol]
   Genes: k141_85_42

83. D-glucose transport in via proton symport (periplasm)
   D-Glucose [periplasm] + H+ [periplasm] -> D-Glucose [cytosol] + H+ [cytosol]
   Genes: k141_42_437 or k141_51_264 or k141_62_104

84. L-glutamine transport via ABC system (periplasm), EC 3.6.3.21
   ATP [cytosol] + L-Glutamine [periplasm] + H2O [cytosol] -> ADP [cytosol] + L-Glutamine [cytosol] + H+ [cytosol] + Phosphate [cytosol]
   Genes: k141_62_137

85. 4-aminobutyrate/glutamate antiport (periplasm)
   4-Aminobutanoate [cytosol] + L-Glutamate [periplasm] <-> 4-Aminobutanoate [periplasm] + L-Glutamate [cytosol]
   Genes: k141_16_58

86. L-glutamate transport via ABC system (periplasm), EC 3.6.3.21
   ATP [cytosol] + L-Glutamate [periplasm] + H2O [cytosol] -> ADP [cytosol] + L-Glutamate [cytosol] + H+ [cytosol] + Phosphate [cytosol]
   Genes: k141_25_56 or k141_28_135 or k141_38_113

87. L-glutamate transport via proton symport, reversible (periplasm)
   L-Glutamate [periplasm] + H+ [periplasm] -> L-Glutamate [cytosol] + H+ [cytosol]
   Genes: k141_67_50

88. Glyceraldehyde facilitated diffusion (periplasm)
   D-Glyceraldehyde [periplasm] <-> D-Glyceraldehyde [cytosol]
   Genes: k141_80_166

89. Glycolate transport via proton symport, reversible (periplasm)
   Glycolate [periplasm] + H+ [periplasm] -> Glycolate [cytosol] + H+ [cytosol]
   Genes: k141_28_57

90. Glycerol transport via channel (periplasm)
   Glycerol [cytosol] <-> Glycerol [periplasm]
   Genes: k141_80_166 (can also be spontaneous)

91. Guanosine transport in via proton symport (periplasm)
   Guanosine [periplasm] + H+ [periplasm] -> Guanosine [cytosol] + H+ [cytosol]
   Genes: k141_51_328

92. Guanine transport in via proton symport (periplasm)
   Guanine [periplasm] + H+ [periplasm] -> Guanine [cytosol] + H+ [cytosol]
   Genes: k141_30_46

93. Guanine transport via diffusion (periplasm)
   Guanine [periplasm] <-> Guanine [cytosol]
   Genes: k141_30_46

94. H2O transport via diffusion (periplasm)
   H2O [periplasm] <-> H2O [cytosol]
   Genes: k141_80_166 (can also be spontaneous)

95. Hydrogen transport diffusion (periplasm)
   Hydrogen [periplasm] <-> Hydrogen [cytosol]
   Genes: (k141_80_140 and k141_80_142) (can also be spontaneous)

96. Mercury  Hg2  transport via diffusion  periplasm to cytoplasm
   Mercury charged 2 [periplasm] -> Mercury charged 2 [cytosol]

97. L-histidine transport via ABC system (periplasm), EC 3.6.3.21
   ATP [cytosol] + H2O [cytosol] + L-Histidine [periplasm] -> ADP [cytosol] + H+ [cytosol] + L-Histidine [cytosol] + Phosphate [cytosol]
   Genes: k141_25_56 or k141_67_33

98. L-isoleucine transport via ABC system (periplasm)
   ATP [cytosol] + H2O [cytosol] + L-Isoleucine [periplasm] -> ADP [cytosol] + H+ [cytosol] + L-Isoleucine [cytosol] + Phosphate [cytosol]
   Genes: k141_25_56 or k141_38_115 or (k141_38_115 and k141_63_27) or (k141_38_115 and k141_67_33)

99. Indole transport via proton symport, irreversible (periplasm)
   H+ [periplasm] + Indole [periplasm] -> H+ [cytosol] + Indole [cytosol]
   Genes: k141_121_79 or (k141_121_79 and k141_17_23)

100. Inosine transport in via proton symport (periplasm)
   H+ [periplasm] + Inosine [periplasm] -> H+ [cytosol] + Inosine [cytosol]
   Genes: k141_51_328

101. L-alanyl-D-glutamate transport in via proton symport (periplasm)
   L-alanine-D-glutamate [periplasm] + H+ [periplasm] -> L-alanine-D-glutamate [cytosol] + H+ [cytosol]
   Genes: k141_51_274

102. L-alanyl-L-glutamate transport in via proton symport (periplasm)
   L-alanine-L-glutamate [periplasm] + H+ [periplasm] -> L-alanine-L-glutamate [cytosol] + H+ [cytosol]
   Genes: k141_51_274

103. Lactose transport via proton aniport (periplasm)
   H+ [periplasm] + Lactose [cytosol] -> H+ [cytosol] + Lactose [periplasm]
   Genes: k141_94_28

104. L-leucine transport via ABC system (periplasm)
   ATP [cytosol] + H2O [cytosol] + L-Leucine [periplasm] -> ADP [cytosol] + H+ [cytosol] + L-Leucine [cytosol] + Phosphate [cytosol]
   Genes: k141_25_56 or k141_38_115 or k141_67_33 or (k141_38_115 and k141_63_27) or (k141_38_115 and k141_67_33)

105. L-Lyxose transport via proton symport (periplasm)
   H+ [periplasm] + L-Lyxose [periplasm] -> H+ [cytosol] + L-Lyxose [cytosol]
   Genes: k141_30_107

106. L-lactate reversible transport via proton symport (periplasm)
   H+ [periplasm] + L-Lactate [periplasm] -> H+ [cytosol] + L-Lactate [cytosol]
   Genes: k141_28_57

107. Maltohexaose transport via ABC system (periplasm)
   ATP [cytosol] + H2O [cytosol] + Maltohexaose [periplasm] -> ADP [cytosol] + H+ [cytosol] + Maltohexaose [cytosol] + Phosphate [cytosol]
   Genes: k141_28_30 or k141_59_15

108. Maltose transport via ABC system (periplasm), EC 3.6.3.19
   ATP [cytosol] + H2O [cytosol] + Maltose [periplasm] -> ADP [cytosol] + H+ [cytosol] + Maltose [cytosol] + Phosphate [cytosol]
   Genes: k141_28_30 or k141_59_15

109. Maltose transport via PEP:Pyr PTS (periplasm)
   Maltose [periplasm] + Phosphoenolpyruvate [cytosol] -> Maltose 6'-phosphate [cytosol] + Pyruvate [cytosol]
   Genes: k141_85_42

110. Malate transport via proton symport (3 H) (periplasm)
   3 H+ [periplasm] + L-Malate [periplasm] -> 3 H+ [cytosol] + L-Malate [cytosol]
   Genes: k141_72_7

111. D-mannose transport via PEP:Pyr PTS (periplasm)
   D-Mannose [periplasm] + Phosphoenolpyruvate [cytosol] -> D-Mannose 6-phosphate [cytosol] + Pyruvate [cytosol]
   Genes: k141_85_42

112. Methanol reversible transport via diffusion (periplasm)
   Methanol [periplasm] <-> Methanol [cytosol]
   Genes: none (spontaneous)

113. L-methionine transport via ABC system (periplasm)
   ATP [cytosol] + H2O [cytosol] + L-Methionine [periplasm] -> ADP [cytosol] + H+ [cytosol] + L-Methionine [cytosol] + Phosphate [cytosol]
   Genes: k141_25_56 or k141_98_113 or (k141_5_25 and k141_98_113) or (k141_5_26 and k141_98_113)

114. Magnesium transport in via proton symport (periplasm)
   H+ [periplasm] + Magnesium [periplasm] -> H+ [cytosol] + Magnesium [cytosol]
   Genes: k141_15_19

115. Passive diffusion
   M-Xylene [periplasm] <-> M-Xylene [cytosol]

116. Nitrogen exchange, diffusion (periplasm)
   Nitrogen [periplasm] <-> Nitrogen [cytosol]

117. Ammonia transport out via proton antiport
   H+ [periplasm] + Ammonium [cytosol] -> H+ [cytosol] + Ammonium [periplasm]
   Genes: k141_98_122

118. Nitrate transport via ABC system (periplasm), EC 3.6.3.26
   ATP [cytosol] + H2O [cytosol] + Nitrate [periplasm] -> ADP [cytosol] + H+ [cytosol] + Nitrate [cytosol] + Phosphate [cytosol]
   Genes: k141_42_139

119. Nitrate transport in via proton symport (periplasm)
   H+ [periplasm] + Nitrate [periplasm] -> H+ [cytosol] + Nitrate [cytosol]
   Genes: k141_123_36

120. Ornithine transport via ABC system (periplasm), EC 3.6.3.21
   ATP [cytosol] + H2O [cytosol] + Ornithine [periplasm] -> ADP [cytosol] + H+ [cytosol] + Ornithine [cytosol] + Phosphate [cytosol]
   Genes: k141_121_11

121. Phosphatidate transport via ABC system (n-C12:0, periplasm)
   ATP [cytosol] + H2O [cytosol] + 1,2-didodecanoyl-sn-glycerol 3-phosphate [cytosol] -> ADP [cytosol] + H+ [cytosol] + 1,2-didodecanoyl-sn-glycerol 3-phosphate [periplasm] + Phosphate [cytosol]
   Genes: k141_121_32

122. Phosphatidate transport via ABC system (n-C14:0, periplasm)
   ATP [cytosol] + H2O [cytosol] + 1,2-ditetradecanoyl-sn-glycerol 3-phosphate [cytosol] -> ADP [cytosol] + H+ [cytosol] + 1,2-ditetradecanoyl-sn-glycerol 3-phosphate [periplasm] + Phosphate [cytosol]
   Genes: k141_121_32

Subsystem: Transport, Inner Membrane